Path2Models BMID000000140231: Pyruvate metabolism
Organism: Mycoplasma hyopneumoniae (strain 7448)
19 reactions and 16 genes.
The model assigns no subsystems; reactions are grouped by the KEGG pathway of their KEGG reaction, so a group may be only a fragment of its pathway. Arrows are two-way because the pipeline did not curate directions.

reaction | equation | compartment | EC | gene rule | PMID
MNXR4502_i: acetyl-CoA:phosphate acetyltransferase | CoA + acetyl phosphate(2-) <=> acetyl-CoA(4-) + phosphate | intracellular | 2.3.1.8 | MHP7448_0509 or MetaCyc_GHZR_530_MONOMER | -
MNXR15075_i: acetyl-CoA:enzyme N6-(dihydrolipoyl)lysine S-acetyltransferase | dihydrolipoylprotein + acetyl-CoA(4-) <=> CoA + [Dihydrolipoyllysine-residue acetyltransferase] S-acetyldihydrolipoyllysine | intracellular | 2.3.1.12 | MHP7448_0506 or MHP7448_0115 or MHP7448_0116 or MHP7448_0507 or MHP7448_0571 | -
MNXR59470_i: R03270 | H(+) + [Dihydrolipoyllysine-residue acetyltransferase] S-acetyldihydrolipoyllysine + Thiamine diphosphate <=> 2-Hydroxyethyl-ThPP + Enzyme N6-(lipoyl)lysine | intracellular | 1.2.4.1 | MHP7448_0115 or MHP7448_0116 or MHP7448_0506 or MHP7448_0507 or MHP7448_0571 | -
MNXR59103_i: pyruvate:thiamin diphosphate acetaldehydetransferase (decarboxylating) | H(+) + H(+) + pyruvate + Thiamine diphosphate <=> CO(2) + 2-Hydroxyethyl-ThPP | intracellular | 1.2.4.1, 2.2.1.6, 4.1.1.1 | MHP7448_0115 or MHP7448_0116 or MHP7448_0506 or MHP7448_0507 or MHP7448_0571 or MetaCyc_GHZR_127_MONOMER or MetaCyc_GHZR_128_MONOMER | -
MNXR56605_i: pyruvate:ferredoxin 2-oxidoreductase (CoA-acetylating) | H(+) + CO(2) + reduced ferredoxin + acetyl-CoA(4-) <=> CoA + oxidized ferredoxin + pyruvate | intracellular | 1.2.7.-, 1.2.7.1 | MHP7448_0115 or MHP7448_0116 or MHP7448_0506 or MHP7448_0507 or MHP7448_0571 | -
MNXR3215_i: (S)-Lactate:NAD+ oxidoreductase | H(+) + NADH(2-) + pyruvate <=> (S)-lactate + NAD(+) | intracellular | 1.1.1.27 | MHP7448_0137 or MHP7448_0471 or MetaCyc_GHZR_150_MONOMER | -
MNXR3190_i: (S)-Lactate:ferricytochrome-c 2-oxidoreductase | 2 H(+) + pyruvate + 2 ferrocytochrome c <=> (S)-lactate + 2 ferricytochrome c | intracellular | 1.1.2.3 | MHP7448_0137 or MHP7448_0471 | -
MNXR6946_i: (S)-Lactate:oxaloacetate oxidoreductase | pyruvate + (S)-malate <=> (S)-lactate + oxaloacetate | intracellular | 1.1.99.7 | MHP7448_0137 or MHP7448_0471 | -
MNXR3464_i: (S)-malate:NAD+ oxidoreductase | H(+) + NADH(2-) + oxaloacetate <=> NAD(+) + (S)-malate | intracellular | 1.1.1.299, 1.1.1.37, 1.1.1.38 | MetaCyc_GHZR_150_MONOMER | -
MNXR2338_i: (S)-malate hydro-lyase (fumarate-forming) | H2O + fumarate(2-) <=> (S)-malate | intracellular | 4.2.1.2 | - | -
MNXR60456_i: enzyme N6-(dihydrolipoyl)lysine:NAD+ oxidoreductase | H(+) + NADH(2-) + Enzyme N6-(lipoyl)lysine <=> dihydrolipoylprotein + NAD(+) | intracellular | 1.8.1.4 | MHP7448_0507 or MHP7448_0571 or MHP7448_0115 or MHP7448_0116 or MHP7448_0506 | -
MNXR3212_i: (R)-Lactate:NAD+ oxidoreductase | H(+) + NADH(2-) + pyruvate <=> (R)-lactate + NAD(+) | intracellular | 1.1.1.28 | - | -
MNXR353_i: acetaldehyde:NAD+ oxidoreductase (CoA-acetylating) | H(+) + NADH(2-) + acetyl-CoA(4-) <=> CoA + acetaldehyde + NAD(+) | intracellular | 1.2.1.10 | - | -
MNXR4545_i: ATP:pyruvate 2-O-phosphotransferase | pyruvate + ATP <=> H(+) + ADP + phosphoenolpyruvate | intracellular | 2.7.1.40 | MHP7448_0126 or MetaCyc_GHZR_139_MONOMER | -
MNXR15015_i: NTP:pyruvate O2-phosphotransferase | pyruvate + ribonucleoside triphosphate <=> ribonucleoside diphosphate + phosphoenolpyruvate | intracellular | 2.7.1.40 | MHP7448_0126 | -
MNXR4414_i: ATP:pyruvate,water phosphotransferase | H2O + pyruvate + ATP <=> 2 H(+) + AMP + phosphoenolpyruvate + phosphate | intracellular | 2.7.9.2 | MHP7448_0126 | -
MNXR4175_i: Acetyl-CoA:formate C-acetyltransferase | CoA + pyruvate <=> acetyl-CoA(4-) + formate | intracellular | 1.97.1.4, 2.3.1.54 | MHP7448_0115 or MHP7448_0116 or MHP7448_0506 or MHP7448_0507 or MHP7448_0571 | -
MNXR390_i: ATP:acetate phosphotransferase | acetyl phosphate(2-) + ADP <=> acetate + ATP | intracellular | 2.7.2.1, 2.7.2.15 | MHP7448_0508 or MetaCyc_GHZR_529_MONOMER | -
MNXR8294_i: diphosphate:acetate phosphotransferase | acetyl phosphate(2-) + phosphate <=> diphosphate(3-) + acetate | intracellular | 2.7.2.12 | MHP7448_0508 | -